Thiamine metabolism in Bacillus subtilis subsp natto BEST195
Subsystem of AGORA2 Bacillus subtilis subsp natto BEST195, a genome-scale metabolic model of Bacillus subtilis subsp natto BEST195, version 2.01. It holds 16 reactions and 20 genes.

1. 4-amino-5-hydroxymethyl-2-methylpyrimidine synthetase (AHMMPS)
   5-amino-1-(5-phospho-D-ribosyl)imidazole + H2O → 4-Amino-5-hydroxymethyl-2-methylpyrimidine + glycolaldehyde + 0.5 O2 + phosphate  (cytosol)
   Genes: BSNT_RS04905

2. hydroxymethylpyrimidine kinase (ATP) (HMPK1), EC 2.7.1.49
   4-Amino-5-hydroxymethyl-2-methylpyrimidine + ATP → 4-Amino-2-methyl-5-phosphomethylpyrimidine + ADP + H+  (cytosol)
   Genes: BSNT_RS06470

3. phosphomethylpyrimidine kinase (PMPK), EC 2.7.4.7
   4-Amino-2-methyl-5-phosphomethylpyrimidine + ATP → 2-Methyl-4-amino-5-hydroxymethylpyrimidine diphosphate + ADP  (cytosol)
   Genes: 645657.3.2143_18.peg

4. thiamine-phosphate diphosphorylase (TMPPP), EC 2.5.1.3
   2-Methyl-4-amino-5-hydroxymethylpyrimidine diphosphate + 4-Methyl-5-(2-phosphoethyl)-thiazole + H+ → Diphosphate + Thiamin monophosphate  (cytosol)
   Genes: BSNT_RS20350

5. thiamine-phosphate kinase (TMPK), EC 2.7.4.16
   ATP + Thiamin monophosphate → ADP + Thiamine diphosphate  (cytosol)
   Genes: BSNT_RS03405

6. Thiamine-phosphate diphosphorylase (TMPPP_1)
   2-Methyl-4-amino-5-hydroxymethylpyrimidine diphosphate + 4-Methyl-5-[2-(phosphonooxy)ethyl]-1,3-thiazole-2-carboxylate + 2 H+ ⇌ CO2 + Diphosphate + Thiamin monophosphate  (cytosol)
   Genes: 645657.3.715_5.peg

7. 4-amino-2-methyl-5-phosphomethylpyrimidine synthetase (AMPMS2)
   5-amino-1-(5-phospho-D-ribosyl)imidazole + H2O + NAD+ → 4-Amino-2-methyl-5-phosphomethylpyrimidine + 2 Formate + 3 H+ + NADH  (cytosol)

8. 4-amino-2-methyl-5-phosphomethylpyrimidine synthetase (AMPMS3)
   5-amino-1-(5-phospho-D-ribosyl)imidazole + S-Adenosyl-L-methionine → 4-Amino-2-methyl-5-phosphomethylpyrimidine + carbon monoxide + 5-Deoxyadenosine + Formate + 2 H+ + L-methionine  (cytosol)
   Genes: 645657.3.1820_16.peg

9. Glycine oxidase (GLYO), EC 1.4.3.19
   Glycine + O2 → Hydrogen peroxide + Iminoglycine  (cytosol)
   Genes: 645657.3.2139.peg

10. Thiazole synthase (DXYTST)
   1-deoxy-D-xylulose 5-phosphate + Iminoglycine + Thiocarboxy-[ThiS protein] ⇌ 2-[(2R,5Z)-2-Carboxy-4-methylthiazol-5(2H)-ylidene]ethyl phosphate + 2 H2O + H+ + [ThiS protein]  (cytosol)
   Genes: 645657.3.2141.peg

11. Glycine oxidase (GLYO1), EC 1.4.3.19, 1.4.3.3
   Glycine + H2O + O2 → glyoxylate + Hydrogen peroxide + Ammonium  (cytosol)
   Genes: BSNT_RS06450

12. tRNA uracil 4-sulfurtransferase (THII)
   Adenylyl-[ThiS protein] + S-sulfanylcysteine-[IscS protein] + NADPH ⇌ AMP + HS-[IscS protein] + NADP+ + Thiocarboxy-[ThiS protein]  (cytosol)
   Genes: 645657.3.3873_15.peg

13. thiazole phosphate synthesis (THZPSN)
   ATP + L-cysteine + 1-deoxy-D-xylulose 5-phosphate + L-tyrosine → 4-Hydroxy-benzyl alcohol + 4-Methyl-5-(2-phosphoethyl)-thiazole + L-alanine + AMP + CO2 + H2O + H+ + Diphosphate  (cytosol)
   Genes: BSNT_RS06455 and unknown gene and BSNT_RS06465 and BSNT_RS06460 and unknown gene and (BSNT_RS01575 or BSNT_RS14140 or BSNT_RS13940)

14. Thiamin Pyrophosphokinase (Ec 2.7.6.2) (TMDPK)
   ATP + Thiamin → AMP + H+ + Thiamine diphosphate  (cytosol)
   Genes: BSNT_RS08820

15. thiaminase (TMN), EC 3.5.99.2
   H2O + Thiamin → 4-Amino-5-hydroxymethyl-2-methylpyrimidine + 4-Methyl-5-(2-hydroxyethyl)-thiazole + H+  (cytosol)
   Genes: BSNT_RS06440

16. hydroxyethylthiazole kinase (HETZK), EC 2.7.1.50
   4-Methyl-5-(2-hydroxyethyl)-thiazole + ATP → 4-Methyl-5-(2-phosphoethyl)-thiazole + ADP + H+  (cytosol)
   Genes: BSNT_RS20355

Genes: BSNT_RS04905, 645657.3.1820_16.peg, 645657.3.2141.peg, 645657.3.2139.peg, BSNT_RS06450, BSNT_RS20355, BSNT_RS06470, 645657.3.2143_18.peg, 645657.3.3873_15.peg, BSNT_RS06455, BSNT_RS06465, BSNT_RS06460, BSNT_RS01575, BSNT_RS14140, BSNT_RS13940, BSNT_RS08820, BSNT_RS06440, BSNT_RS03405, BSNT_RS20350, 645657.3.715_5.peg